Alanine, aspartate and glutamate metabolism in Mycoplasma pneumoniae M129-B7
Subsystem of Path2Models BMID000000142120, a genome-scale metabolic model of Mycoplasma pneumoniae M129-B7. It holds 2 reactions.
The model assigns no subsystems; reactions are grouped by the KEGG pathway of their KEGG reaction, so a group may be only a fragment of its pathway. Arrows are two-way because the pipeline did not curate directions.

- AMP + fumarate(2-) ⇌ N(6)-(1,2-dicarboxylatoethyl)-AMP(4-) in the intracellular. N6-(1,2-dicarboxyethyl)AMP AMP-lyase (fumarate-forming) (EC 4.3.2.2), no gene assigned.
- H(+) + IMP(2-) + L-aspartate(1-) + GTP ⇌ 2 H(+) + GDP(2-) + N(6)-(1,2-dicarboxylatoethyl)-AMP(4-) + phosphate in the intracellular. IMP:L-aspartate ligase (GDP-forming) (EC 6.3.4.4), no gene assigned.